One subsystem of 1520808.0 (lanl/friendlyNets), a genome-scale metabolic model of Butyrivibrio sp. INlla14: 3 reactions and 3 genes.
The model file names no subsystems; reactions are grouped by the subsystem or pathway that their identifiers have in BiGG, VMH, KEGG or MetaCyc, so a group may be only a fragment of its pathway.

1. Sedoheptulose 1,7-bisphosphate D-glyceraldehyde-3-phosphate-lyase, EC 4.1.2.-, 4.1.2.13
   Sedoheptulose 1,7-bisphosphate <=> D-Erythrose4-phosphate + Glycerone-phosphate  (cytosol)
   Genes: SCX89737.1

2. D-Fructose 6-phosphate:D-glyceraldehyde-3-phosphate glycolaldehyde transferase, EC 2.2.1.1
   D-fructose-6-phosphate + Glyceraldehyde3-phosphate <=> D-Xylulose5-phosphate + D-Erythrose4-phosphate  (cytosol)
   Genes: SCY60016.1 or SCY60033.1

3. D-fructose-6-phosphate D-erythrose-4-phosphate-lyase (adding phosphate, acetyl-phosphate-forming), EC 4.1.2.22
   6-O-phosphonato-beta-D-fructofuranose + Phosphate => H2O + Acetylphosphate + D-Erythrose4-phosphate  (cytosol)

Genes: SCX89737.1, SCY60016.1, SCY60033.1

Subsystem: Carbon fixation in photosynthetic organisms